One subsystem of iML1515_trimmed_glc (PhysiCelldFBA/dfba_sbml_models), a genome-scale metabolic model of Escherichia coli str. K-12 substr. MG1655: 10 reactions and 22 genes.
The model file names no subsystems; reactions are grouped by the subsystem or pathway that their identifiers have in BiGG, VMH, KEGG or MetaCyc, so a group may be only a fragment of its pathway.

1. Sulfate adenyltransferase, EC 2.7.7.4
   ATP + GTP + H2O + Sulfate => Adenosine 5'-phosphosulfate + GDP + Phosphate + Diphosphate  (cytosol)
   Genes: cysD [b2752] and cysN [b2751]

2. Adenylyl-sulfate kinase, EC 2.7.1.25
   Adenosine 5'-phosphosulfate + ATP => ADP + H+ + 3'-Phosphoadenylyl sulfate  (cytosol)
   Genes: cysC [b2750]

3. Phosphoadenylyl-sulfate reductase (thioredoxin), EC 1.8.4.8
   3'-Phosphoadenylyl sulfate + Reduced thioredoxin => 2 H+ + Adenosine 3',5'-bisphosphate + Sulfite + Oxidized thioredoxin  (cytosol)
   Genes: (trxC [b2582] and cysH [b2762]) or (trxA [b3781] and cysH [b2762])

4. 3',5'-bisphosphate nucleotidase, EC 3.1.3.7, 3.1.3.97
   H2O + Adenosine 3',5'-bisphosphate => AMP + Phosphate  (cytosol)
   Genes: cysQ [b4214]

5. Sulfite reductase (NADPH2), EC 1.8.1.2
   5 H+ + 3 NADPH + Sulfite => 3 H2O + Hydrogen sulfide + 3 NADP+  (cytosol)
   Genes: cysJ [b2764] and cysI [b2763]

6. Cysteine synthase, EC 2.5.1.47, 2.5.1.65
   O-Acetyl-L-serine + Hydrogen sulfide => Acetate + L-Cysteine + H+  (cytosol)
   Genes: cysM [b2421] or cysK [b2414]

7. Cysteine Desulfhydrase, EC 4.4.1.28, 4.4.1.8, 4.4.1.1
   L-Cysteine + H2O => Hydrogen sulfide + Ammonium + Pyruvate  (cytosol)
   Genes: metC [b3008] or tnaA [b3708]

8. Phosphoadenylyl-sulfate reductase (glutaredoxin), EC 1.8.4.8
   Glutaredoxin (reduced) + 3'-Phosphoadenylyl sulfate => Glutaredoxin (oxidized) + 2 H+ + Adenosine 3',5'-bisphosphate + Sulfite  (cytosol)
   Genes: (grxC [b3610] and cysH [b2762]) or (grxA [b0849] and cysH [b2762]) or (grxB [b1064] and cysH [b2762]) or (grxD [b1654] and cysH [b2762])

9. Serine O-acetyltransferase, EC 2.3.1.30
   Acetyl-CoA + L-Serine => O-Acetyl-L-serine + CoA  (cytosol)
   Genes: cysE [b3607]

10. Alanyl aminopeptidase (cys-gly), EC 3.4.11.2, 3.4.13.18, 3.4.11.23, 3.4.11.1, 3.4.13.-
   Cys Gly + H2O => L-Cysteine + Glycine  (cytosol)
   Genes: pepN [b0932] or pepA [b4260] or pepB [b2523] or pepD [b0237]

Subsystem: Cysteine Metabolism